One subsystem of iCN718 strain model 470.774, a genome-scale metabolic model of Acinetobacter baumannii strain 470.774: 11 reactions and 28 genes.

- 2-Oxoglutarate + L-Phenylalanine ⇌ L-Glutamate + Phenylpyruvate in the cytosol. Phenylalanine transaminase (EC 2.6.1.1, 2.6.1.5, 2.6.1.57), encoded by ABAYE0951 or ABAYE3130 or ABAYE3795.
- O2 + Phenylpyruvate → 2-Hydroxyphenylacetate + CO2 in the cytosol. Phenylpyruvate:oxygen oxidoreductase (hydroxylating,decarboxylating) (EC 1.13.11.27), encoded by ABAYE0064.
- 2-Hydroxyphenylacetate ⇌ 3-4-Dihydroxyphenylacetate in the cytosol. FLAVO3, encoded by ABAYE0129 or ABAYE0435 or ABAYE2606 or ABAYE2614.
- N-Benzoylglycine + H2O ⇌ Benzoate + Glycine in the cytosol. N-Benzoylglycine amidohydrolase (EC 3.5.1.32), encoded by ABAYE3086.
- CoA + Phenylacetylglycine ⇌ Glycine + Phenylacetyl-CoA in the cytosol. GCN5, encoded by ABAYE0497 or ABAYE0625 or ABAYE1513 or ABAYE1675 or ABAYE1715 or ABAYE1811 or ABAYE2153 or ABAYE2367 or ABAYE2457 or ABAYE2483 or ABAYE3572 or ABAYE3588 or ABAYE3697.
- ATP C10H12N5O13P3 + CoA + Phenylacetic acid ⇌ AMP C10H12N5O7P + Phenylacetyl-CoA + Diphosphate in the cytosol. Phenylacetate-CoA ligase (EC 6.2.1.30), encoded by ABAYE2366.
- L-Phenylalanine ⇌ 2 Phenylacetamide C8H9NO in the cytosol. AOP, encoded by ABAYE0619.
- H2O + 2 Phenylacetamide C8H9NO ⇌ Ammonium + Phenylacetic acid in the cytosol. Amidase (EC 3.5.1.11, 3.5.1.4), encoded by ABAYE1700 or ABAYE2422.
- H2O + NAD+ + Phenylacetaldehyde ⇌ 2 H+ + NADH + Phenylacetic acid in the cytosol. Aldehyde dehydrogenase (phenylacetaldehyde, NAD) (EC 1.2.1.39, 1.2.1.5), encoded by ABAYE1712.
- O2 + Phenethylamine ⇌ Hydrogen peroxide + Ammonium + Phenylacetaldehyde in the cytosol. CAOPTT, encoded by tynA [ABAYE1710].
- FAD + H2O + D-phenylalanine → FADH2 + Ammonium + Phenylpyruvate in the cytosol. D Amino acid dehydrogenase  phe D, no gene assigned.

Subsystem: Phenylalanine metabolism